reductive TCA cycle I in an organism or community that the file does not name
Subsystem of input (galaxyproject/tools-iuc), a genome-scale metabolic model of an organism or community that the file does not name. It holds 14 reactions and 7 genes.
The model file names no subsystems; reactions are grouped by the subsystem or pathway that their identifiers have in BiGG, VMH, KEGG or MetaCyc, so a group may be only a fragment of its pathway.

1. citrate hydroxymutase (rxn00973_c0), EC 4.2.1.3
   Citrate <=> Isocitrate  (cytosol)
   Genes: sp_P25516_ACNA_ECOLI or sp_P36683_ACNB_ECOLI

2. isocitrate hydro-lyase (cis-aconitate-forming) (rxn01388_c0), EC 4.2.1.3
   Isocitrate <=> H2O + cis-Aconitate  (cytosol)
   Genes: sp_P25516_ACNA_ECOLI or sp_P36683_ACNB_ECOLI

3. citrate hydro-lyase (cis-aconitate-forming) (rxn00974_c0), EC 4.2.1.3
   Citrate <=> H2O + cis-Aconitate  (cytosol)
   Genes: sp_P25516_ACNA_ECOLI or sp_P36683_ACNB_ECOLI

4. isocitrate hydro-lyase (cis-aconitate-forming) (rxn15280_c0), EC 4.2.1.3
   D-threo-Isocitric acid <=> H2O + cis-Aconitate  (cytosol)
   Genes: sp_P25516_ACNA_ECOLI or sp_P36683_ACNB_ECOLI

5. isocitrate hydro-lyase (cis-aconitate-forming) (rxn15281_c0), EC 4.2.1.3
   D-erythro-Isocitric acid <=> H2O + cis-Aconitate  (cytosol)
   Genes: sp_P25516_ACNA_ECOLI or sp_P36683_ACNB_ECOLI

6. citrate hydroxymutase (rxn15171_c0), EC 4.2.1.3
   Citrate <=> D-threo-Isocitric acid  (cytosol)
   Genes: sp_P25516_ACNA_ECOLI or sp_P36683_ACNB_ECOLI

7. citrate hydroxymutase (rxn15172_c0), EC 4.2.1.3
   Citrate <=> D-erythro-Isocitric acid  (cytosol)
   Genes: sp_P25516_ACNA_ECOLI or sp_P36683_ACNB_ECOLI

8. fumarate reductase (rxn08527_c0), EC 1.3.5.1
   Fumarate + Menaquinol 8 => Succinate + Menaquinone 8  (cytosol)
   Genes: (sp_P00363_FRDA_ECOLI or sp_P0AC41_SDHA_ECOLI or sp_P0AC47_FRDB_ECOLI) and sp_P0A8Q0_FRDC_ECOLI and sp_P0A8Q3_FRDD_ECOLI

9. fumarate reductase complex (i.e. FRD, involved in anaerobic respiration, repressed in aerobic respiration) (rxn09272_c0), EC 1.3.5.1
   Succinate + Ubiquinone-8 => Fumarate + Ubiquinol-8  (cytosol)
   Genes: (sp_P00363_FRDA_ECOLI or sp_P0AC41_SDHA_ECOLI or sp_P0AC47_FRDB_ECOLI) and sp_P0A8Q0_FRDC_ECOLI and sp_P0A8Q3_FRDD_ECOLI

10. fumarate reductase (rxn08528_c0), EC 1.3.5.1
   Fumarate + 2-Demethylmenaquinol 8 => Succinate + 2-Demethylmenaquinone 8  (cytosol)
   Genes: (sp_P00363_FRDA_ECOLI or sp_P0AC41_SDHA_ECOLI or sp_P0AC47_FRDB_ECOLI) and sp_P0A8Q0_FRDC_ECOLI and sp_P0A8Q3_FRDD_ECOLI

11. Succinic dehydrogenase (rxn09417_c0), EC 1.3.5.1
   Succinate + Ubiquinone-6 => Fumarate + Ubiquinol-6  (cytosol)
   Genes: (sp_P00363_FRDA_ECOLI or sp_P0AC41_SDHA_ECOLI or sp_P0AC47_FRDB_ECOLI) and sp_P0A8Q0_FRDC_ECOLI and sp_P0A8Q3_FRDD_ECOLI

12. fumarate reductase (rxn10619_c0), EC 1.3.5.1
   Fumarate + Menaquinol6 => Succinate + Menaquinone6  (cytosol)
   Genes: (sp_P00363_FRDA_ECOLI or sp_P0AC41_SDHA_ECOLI or sp_P0AC47_FRDB_ECOLI) and sp_P0A8Q0_FRDC_ECOLI and sp_P0A8Q3_FRDD_ECOLI

13. succinate dehydrogenase (menaquinol 7:0 proton) (rxn13706_c0), EC 1.3.5.1
   Fumarate [cytosol] + mql7 [extracellular space] <=> Succinate [cytosol] + Menaquinone 7 [extracellular space]
   Genes: (sp_P00363_FRDA_ECOLI or sp_P0AC41_SDHA_ECOLI or sp_P0AC47_FRDB_ECOLI) and sp_P0A8Q0_FRDC_ECOLI and sp_P0A8Q3_FRDD_ECOLI

14. succinate dehydrogenase (methylmenaquinol 7: 0proton) (rxn13707_c0), EC 1.3.5.1
   Fumarate [cytosol] + methymenaquinol 7 [extracellular space] => Succinate [cytosol] + methylmenaquinone 7 [extracellular space]
   Genes: (sp_P00363_FRDA_ECOLI or sp_P0AC41_SDHA_ECOLI or sp_P0AC47_FRDB_ECOLI) and sp_P0A8Q0_FRDC_ECOLI and sp_P0A8Q3_FRDD_ECOLI